A KEGG organism pathway
Organism: Aliarcobacter lanthieri (Prokaryotes > Bacteria > Campylobacterota > Aliarcobacter) (part 2 of 5)
Genes are placed on KEGG's reference pathway by orthology. The organism may not use every step.

Reaction sequence 14:
(3) N-Acetyl-L-glutamate 5-phosphate <=> N-Acetyl-L-glutamate 5-semialdehyde. N-Acetyl-L-glutamate 5-semialdehyde + Orthophosphate + NADP+ <=> N-Acetyl-L-glutamate 5-phosphate + NADPH + H+ (R03443, EC 1.2.1.38). Catalysed by N-acetyl-gamma-glutamyl-phosphate reductase: argCII (ALANTH_1419).
(4) N-Acetyl-L-glutamate 5-semialdehyde <=> N-Acetylornithine. N-Acetylornithine + 2-Oxoglutarate <=> N-Acetyl-L-glutamate 5-semialdehyde + L-Glutamate (R02283, EC 2.6.1.11). Catalysed by acetylornithine/N-succinyldiaminopimelate aminotransferase: argD (ALANTH_0313).
(5) N-Acetylornithine <=> L-Ornithine. N-Acetylornithine + L-Glutamate <=> L-Ornithine + N-Acetyl-L-glutamate (R02282, EC 2.3.1.35). Catalysed by glutamate N-acetyltransferase / amino-acid N-acetyltransferase: argJ.

Reaction sequence 15:
(1) IMP <=> Xanthosine 5'-phosphate. IMP + NAD+ + H2O <=> Xanthosine 5'-phosphate + NADH + H+ (R01130, EC 1.1.1.205). Catalysed by IMP dehydrogenase: guaB (ALANTH_1375).
(2) Xanthosine 5'-phosphate <=> GMP. ATP + Xanthosine 5'-phosphate + Ammonia <=> AMP + Diphosphate + GMP (R01230, EC 6.3.5.2). Catalysed by GMP synthase (glutamine-hydrolysing): guaA (ALANTH_0870). Alternatively: ATP + Xanthosine 5'-phosphate + L-Glutamine + H2O <=> AMP + Diphosphate + GMP + L-Glutamate (R01231, EC 6.3.5.2). Catalysed by GMP synthase (glutamine-hydrolysing): guaA.
(3) GMP <=> GDP. ATP + GMP <=> ADP + GDP (R00332, EC 2.7.4.8). Catalysed by guanylate kinase: gmk (ALANTH_0561).
(4) GDP <=> GTP. ATP + GDP <=> ADP + GTP (R00330, EC 2.7.4.6). Catalysed by nucleoside-diphosphate kinase: ndk.

Reaction sequence 16:
(1) UMP <=> UDP. ATP + UMP <=> ADP + UDP (R00158, EC 2.7.4.22). Catalysed by uridylate kinase: pyrH (ALANTH_0661).
(2) UDP <=> UTP. ATP + UDP <=> ADP + UTP (R00156, EC 2.7.4.6). Catalysed by nucleoside-diphosphate kinase: ndk.
(3) UTP <=> CTP. ATP + UTP + Ammonia <=> ADP + Orthophosphate + CTP (R00571, EC 6.3.4.2). Catalysed by CTP synthase: pyrG (ALANTH_0116). Alternatively: ATP + UTP + L-Glutamine + H2O <=> ADP + Orthophosphate + CTP + L-Glutamate (R00573, EC 6.3.4.2). Catalysed by CTP synthase: pyrG.
(4) CTP <=> CDP. ATP + CDP <=> ADP + CTP (R00570, EC 2.7.4.6). Catalysed by nucleoside-diphosphate kinase: ndk.

Reaction sequence 17:
(1) Sedoheptulose 7-phosphate <=> D-glycero-beta-D-manno-Heptose 7-phosphate (R05645, EC 5.3.1.28). Catalysed by D-sedoheptulose 7-phosphate isomerase: gmhA (ALANTH_1746).
(2) D-glycero-beta-D-manno-Heptose 7-phosphate <=> D-glycero-beta-D-manno-Heptose 1,7-bisphosphate. ATP + D-glycero-beta-D-manno-Heptose 7-phosphate <=> ADP + D-glycero-beta-D-manno-Heptose 1,7-bisphosphate (R05646, EC 2.7.1.167). Catalysed by D-beta-D-heptose 7-phosphate kinase / D-beta-D-heptose 1-phosphate adenosyltransferase: waaE (ALANTH_1745).
(3) D-glycero-beta-D-manno-Heptose 1,7-bisphosphate <=> D-glycero-beta-D-manno-Heptose 1-phosphate. D-glycero-beta-D-manno-Heptose 1,7-bisphosphate + H2O <=> D-glycero-beta-D-manno-Heptose 1-phosphate + Orthophosphate (R05647, EC 3.1.3.82). Catalysed by D-glycero-D-manno-heptose 1,7-bisphosphate phosphatase: gmhB (ALANTH_1743).
(4) D-glycero-beta-D-manno-Heptose 1-phosphate <=> ADP-D-glycero-beta-D-manno-heptose. ATP + D-glycero-beta-D-manno-Heptose 1-phosphate <=> Diphosphate + ADP-D-glycero-beta-D-manno-heptose (R05644, EC 2.7.7.70). Catalysed by D-beta-D-heptose 7-phosphate kinase / D-beta-D-heptose 1-phosphate adenosyltransferase: waaE.
(5) ADP-D-glycero-beta-D-manno-heptose <=> ADP-L-glycero-beta-D-manno-heptose (R05176, EC 5.1.3.20). Catalysed by ADP-L-glycero-D-manno-heptose 6-epimerase: waaD (ALANTH_1744).

Reaction sequence 18:
(1) L-Aspartate <=> Iminoaspartate. L-Aspartate + Oxygen <=> Iminoaspartate + Hydrogen peroxide (R00481, EC 1.4.3.16). Catalysed by L-aspartate oxidase: nadB (ALANTH_0871).
(2) Iminoaspartate <=> Quinolinate. Quinolinate + 2 H2O + Orthophosphate <=> Iminoaspartate + Glycerone phosphate (R04292, EC 2.5.1.72). Catalysed by quinolinate synthase: nadA (ALANTH_2003).
(3) Quinolinate <=> Nicotinate D-ribonucleotide. Nicotinate D-ribonucleotide + Diphosphate + CO2 <=> Quinolinate + 5-Phospho-alpha-D-ribose 1-diphosphate (R03348, EC 2.4.2.19). Catalysed by nicotinate-nucleotide pyrophosphorylase (carboxylating): nadC (ALANTH_2002).
(4) Nicotinate D-ribonucleotide <=> Deamino-NAD+. ATP + Nicotinate D-ribonucleotide <=> Diphosphate + Deamino-NAD+ (R03005, EC 2.7.7.18). Catalysed by nicotinate-nucleotide adenylyltransferase: nadD (ALANTH_2064).
(5) Deamino-NAD+ <=> NAD+. ATP + Deamino-NAD+ + Ammonia <=> AMP + Diphosphate + NAD+ (R00189, EC 6.3.1.5). Catalysed by NAD+ synthase: nadE (ALANTH_1333).

Reaction sequence 19:
(1) D-Fructose 6-phosphate + D-Glyceraldehyde 3-phosphate <=> D-Erythrose 4-phosphate + D-Xylulose 5-phosphate (R01067, EC 2.2.1.1). Catalysed by transketolase: tkt (ALANTH_0219).
(2) D-Erythrose 4-phosphate + D-Fructose 6-phosphate <=> Sedoheptulose 7-phosphate + D-Glyceraldehyde 3-phosphate. Sedoheptulose 7-phosphate + D-Glyceraldehyde 3-phosphate <=> D-Erythrose 4-phosphate + D-Fructose 6-phosphate (R08575, EC 2.2.1.2). Catalysed by transaldolase: tal (ALANTH_0260).
(3) Sedoheptulose 7-phosphate + D-Glyceraldehyde 3-phosphate <=> D-Ribose 5-phosphate + D-Xylulose 5-phosphate (R01641, EC 2.2.1.1). Catalysed by transketolase: tkt.
(4) D-Xylulose 5-phosphate <=> D-Ribulose 5-phosphate. D-Ribulose 5-phosphate <=> D-Xylulose 5-phosphate (R01529, EC 5.1.3.1). Catalysed by ribulose-phosphate 3-epimerase: rpe (ALANTH_0915).
(5) D-Ribulose 5-phosphate <=> D-Ribose 5-phosphate. D-Ribose 5-phosphate <=> D-Ribulose 5-phosphate (R01056, EC 5.3.1.6). Catalysed by ribose 5-phosphate isomerase B: rpiB (ALANTH_0649).

Reaction sequence 20:
(1) Pantothenate <=> D-4'-Phosphopantothenate. ATP + Pantothenate <=> ADP + D-4'-Phosphopantothenate (R03018, EC 2.7.1.33). Catalysed by type III pantothenate kinase: coaX (ALANTH_0373).
(2) D-4'-Phosphopantothenate <=> (R)-4'-Phosphopantothenoyl-L-cysteine. CTP + D-4'-Phosphopantothenate + L-Cysteine <=> CMP + Diphosphate + (R)-4'-Phosphopantothenoyl-L-cysteine (R04231, EC 6.3.2.5). Catalysed by phosphopantothenoylcysteine decarboxylase / phosphopantothenate---cysteine ligase: dfp (ALANTH_2099).
(3) (R)-4'-Phosphopantothenoyl-L-cysteine <=> Pantetheine 4'-phosphate. (R)-4'-Phosphopantothenoyl-L-cysteine <=> Pantetheine 4'-phosphate + CO2 (R03269, EC 4.1.1.36). Catalysed by phosphopantothenoylcysteine decarboxylase / phosphopantothenate---cysteine ligase: dfp.
(4) Pantetheine 4'-phosphate <=> Dephospho-CoA. ATP + Pantetheine 4'-phosphate <=> Diphosphate + Dephospho-CoA (R03035, EC 2.7.7.3). Catalysed by pantetheine-phosphate adenylyltransferase: coaD (ALANTH_1519).
(5) Dephospho-CoA <=> CoA. ATP + Dephospho-CoA <=> ADP + CoA (R00130, EC 2.7.1.24). Catalysed by dephospho-CoA kinase: coaE (ALANTH_0119).

Reaction sequence 21:
(1) Pimeloyl-[acyl-carrier protein] <=> 8-Amino-7-oxononanoate. Pimeloyl-[acyl-carrier protein] + L-Alanine <=> 8-Amino-7-oxononanoate + Acyl-carrier protein + CO2 (R10124, EC 2.3.1.47). Catalysed by 8-amino-7-oxononanoate synthase: bioF (ALANTH_0305).
(2) New starting compound: Pimeloyl-CoA <=> 8-Amino-7-oxononanoate. Pimeloyl-CoA + L-Alanine <=> 8-Amino-7-oxononanoate + CoA + CO2 (R03210, EC 2.3.1.47). Catalysed by 8-amino-7-oxononanoate synthase: bioF.
(3) 8-Amino-7-oxononanoate <=> 7,8-Diaminononanoate. S-Adenosyl-L-methionine + 8-Amino-7-oxononanoate <=> S-Adenosyl-4-methylthio-2-oxobutanoate + 7,8-Diaminononanoate (R03231, EC 2.6.1.62). Catalysed by adenosylmethionine---8-amino-7-oxononanoate aminotransferase: bioA (ALANTH_1700).
(4) 7,8-Diaminononanoate <=> Dethiobiotin. ATP + 7,8-Diaminononanoate + CO2 <=> ADP + Orthophosphate + Dethiobiotin (R03182, EC 6.3.3.3). Catalysed by dethiobiotin synthetase: bioD (ALANTH_1848).
(5) Dethiobiotin <=> Biotin. Dethiobiotin + Sulfur donor + 2 S-Adenosyl-L-methionine + 2 e- + 2 H+ <=> Biotin + 2 L-Methionine + 2 5'-Deoxyadenosine (R01078, EC 2.8.1.6). Catalysed by biotin synthase: bioB (ALANTH_2136).

Reaction sequence 22:
(1) GTP <=> (8S)-3',8-Cyclo-7,8-dihydroguanosine 5'-triphosphate. GTP + S-Adenosyl-L-methionine + Reduced acceptor <=> (8S)-3',8-Cyclo-7,8-dihydroguanosine 5'-triphosphate + 5'-Deoxyadenosine + L-Methionine + Acceptor (R09394, EC 4.1.99.22). Catalysed by GTP 3',8-cyclase: moaA (ALANTH_0420).
(2) (8S)-3',8-Cyclo-7,8-dihydroguanosine 5'-triphosphate <=> Precursor Z. (8S)-3',8-Cyclo-7,8-dihydroguanosine 5'-triphosphate + H2O <=> Precursor Z + Diphosphate (R11372, EC 4.6.1.17). Catalysed by cyclic pyranopterin monophosphate synthase: ALANTH_0107.
(3) Precursor Z <=> Molybdopterin. Precursor Z + 2 Thiocarboxy-[sulfur-carrier protein] <=> Molybdopterin + 2 Sulfur-carrier protein (R09395, EC 2.8.1.12). Catalysed by molybdopterin synthase catalytic subunit: moaE (ALANTH_1832).
(4) Molybdopterin <=> Adenylated molybdopterin. ATP + Molybdopterin <=> Diphosphate + Adenylated molybdopterin (R09726, EC 2.7.7.75). Catalysed by molybdopterin adenylyltransferase: mogA (ALANTH_1223).
(5) Adenylated molybdopterin <=> Molybdoenzyme molybdenum cofactor. Adenylated molybdopterin + Molybdate <=> Molybdoenzyme molybdenum cofactor + AMP + H2O (R09735, EC 2.10.1.1). Catalysed by molybdopterin molybdotransferase: moeA1 (ALANTH_1268), moeA2 (ALANTH_1561).

Reaction sequence 23:
(1) Chorismate <=> 3-[(1-Carboxyvinyl)oxy]benzoate. Chorismate <=> 3-[(1-Carboxyvinyl)oxy]benzoate + H2O (R10666, EC 4.2.1.151). Catalysed by chorismate dehydratase: mqnA2 (ALANTH_1834).
(2) 3-[(1-Carboxyvinyl)oxy]benzoate <=> 6-Amino-6-deoxyfutalosine. S-Adenosyl-L-methionine + 3-[(1-Carboxyvinyl)oxy]benzoate + H2O <=> 6-Amino-6-deoxyfutalosine + L-Methionine + HCO3- (R10667, EC 2.5.1.120). Catalysed by aminodeoxyfutalosine synthase: ALANTH_0302.
(3) 6-Amino-6-deoxyfutalosine <=> Dehypoxanthine futalosine. 6-Amino-6-deoxyfutalosine + H2O <=> Dehypoxanthine futalosine + Adenine (R10668, EC 3.2.2.30). Catalysed by adenosylhomocysteine/aminodeoxyfutalosine nucleosidase: pfs (ALANTH_1656).
(4) Dehypoxanthine futalosine <=> Cyclic dehypoxanthine futalosine. Dehypoxanthine futalosine + S-Adenosyl-L-methionine <=> Cyclic dehypoxanthine futalosine + 5'-Deoxyadenosine + L-Methionine (R08588, EC 1.21.98.1). Catalysed by cyclic dehypoxanthinyl futalosine synthase: mqnC (ALANTH_1311).
(5) Cyclic dehypoxanthine futalosine <=> 1,4-Dihydroxy-6-naphthoate. Cyclic dehypoxanthine futalosine <=> 1,4-Dihydroxy-6-naphthoate + Glycerone (R08589, EC 4.1.99.29). Catalysed by 5,8-dihydroxy-2-naphthoate synthase: mqnD (ALANTH_2141).

Reaction sequence 24:
(1) IMP <=> N6-(1,2-Dicarboxyethyl)-AMP. GTP + IMP + L-Aspartate <=> GDP + Orthophosphate + N6-(1,2-Dicarboxyethyl)-AMP (R01135, EC 6.3.4.4). Catalysed by adenylosuccinate synthase: purA (ALANTH_0134).
(2) N6-(1,2-Dicarboxyethyl)-AMP <=> AMP. N6-(1,2-Dicarboxyethyl)-AMP <=> Fumarate + AMP (R01083, EC 4.3.2.2). Catalysed by adenylosuccinate lyase: purB (ALANTH_0026).
(3) AMP <=> ADP. ATP + AMP <=> 2 ADP (R00127, EC 2.7.4.3). Catalysed by adenylate kinase: adk2 (ALANTH_0772), adk1 (ALANTH_0773).
(4) ADP <=> ATP. ATP + NDP <=> ADP + Nucleoside triphosphate (R00331, EC 2.7.4.6). Catalysed by nucleoside-diphosphate kinase: ndk.

Reaction sequence 25:
(1) D-Ribulose 5-phosphate <=> D-Arabinose 5-phosphate. D-Arabinose 5-phosphate <=> D-Ribulose 5-phosphate (R01530, EC 5.3.1.13). Catalysed by arabinose-5-phosphate isomerase: kpsF (ALANTH_0055).
(2) D-Arabinose 5-phosphate <=> 3-Deoxy-D-manno-octulosonate 8-phosphate. 3-Deoxy-D-manno-octulosonate 8-phosphate + Orthophosphate <=> Phosphoenolpyruvate + D-Arabinose 5-phosphate + H2O (R03254, EC 2.5.1.55). Catalysed by 2-dehydro-3-deoxyphosphooctonate aldolase (KDO 8-P synthase): kdsA (ALANTH_1791).
(3) 3-Deoxy-D-manno-octulosonate 8-phosphate <=> 3-Deoxy-D-manno-octulosonate. 3-Deoxy-D-manno-octulosonate 8-phosphate + H2O <=> 3-Deoxy-D-manno-octulosonate + Orthophosphate (R03350, EC 3.1.3.45). Catalysed by 3-deoxy-D-manno-octulosonate 8-phosphate phosphatase (KDO 8-P phosphatase): kdsC (ALANTH_1508).
(4) 3-Deoxy-D-manno-octulosonate <=> CMP-3-deoxy-D-manno-octulosonate. CTP + 3-Deoxy-D-manno-octulosonate <=> Diphosphate + CMP-3-deoxy-D-manno-octulosonate (R03351, EC 2.7.7.38). Catalysed by 3-deoxy-manno-octulosonate cytidylyltransferase (CMP-KDO synthetase): kdsB (ALANTH_1425).

Reaction sequence 26:
(1) 3-Methyl-2-oxobutanoic acid + Acetyl-CoA <=> alpha-Isopropylmalate. alpha-Isopropylmalate + CoA <=> Acetyl-CoA + 3-Methyl-2-oxobutanoic acid + H2O (R01213, EC 2.3.3.13). Catalysed by 2-isopropylmalate synthase: leuA (ALANTH_0498), leuAII (ALANTH_1647).
(2) alpha-Isopropylmalate => (2R,3S)-3-Isopropylmalate. alpha-Isopropylmalate <=> 2-Isopropylmaleate + H2O (R03968, EC 4.2.1.33). Catalysed by 3-isopropylmalate/(R)-2-methylmalate dehydratase large subunit: leuC (ALANTH_0186); 3-isopropylmalate/(R)-2-methylmalate dehydratase small subunit: leuD (ALANTH_1386). Then: (2R,3S)-3-Isopropylmalate <=> 2-Isopropylmaleate + H2O (R04001, EC 4.2.1.33). Catalysed by 3-isopropylmalate/(R)-2-methylmalate dehydratase large subunit: leuC; 3-isopropylmalate/(R)-2-methylmalate dehydratase small subunit: leuD.
(3) (2R,3S)-3-Isopropylmalate <=> 4-Methyl-2-oxopentanoate. (2R,3S)-3-Isopropylmalate + NAD+ <=> (2S)-2-Isopropyl-3-oxosuccinate + NADH + H+ (R04426, EC 1.1.1.85). Catalysed by 3-isopropylmalate dehydrogenase: leuB (ALANTH_1385). Then: 4-Methyl-2-oxopentanoate + CO2 <=> (2S)-2-Isopropyl-3-oxosuccinate (R01652). Non-enzymatic.

Reaction sequence 27 (genes listed for only part of it):
(1) Acetyl-CoA <=> Malonyl-CoA. ATP + Acetyl-CoA + HCO3- <=> ADP + Orthophosphate + Malonyl-CoA (R00742, EC 6.4.1.2). Catalysed by acetyl-CoA carboxylase, biotin carboxylase subunit: accC (ALANTH_0045); acetyl-CoA carboxylase carboxyl transferase subunit alpha: accA (ALANTH_1983); acetyl-CoA carboxylase carboxyl transferase subunit beta: accD (ALANTH_0491); acetyl-CoA carboxylase biotin carboxyl carrier protein: accB (ALANTH_0044).
(2) Malonyl-CoA <=> Malonyl-[acyl-carrier protein]. Malonyl-CoA + Acyl-carrier protein <=> CoA + Malonyl-[acyl-carrier protein] (R01626, EC 2.3.1.39). Catalysed by [acyl-carrier-protein] S-malonyltransferase: fabD (ALANTH_1657).
(3) From the substrate of step 1: Acetyl-CoA <=> Acetyl-[acyl-carrier protein]. Reaction R01624. No gene is listed for this step.
(4) Acetyl-[acyl-carrier protein] + Malonyl-[acyl-carrier protein] <=> Acetoacetyl-[acp]. Reaction R04355 (fabF), as in step 1 of reaction sequence 1.
  Alternative to steps 3-4: Acetyl-CoA + Malonyl-[acyl-carrier protein] <=> Acetoacetyl-[acp]. Acetyl-CoA + Malonyl-[acyl-carrier protein] <=> Acetoacetyl-[acp] + CoA + CO2 (R10707, EC 2.3.1.180). Catalysed by 3-oxoacyl-[acyl-carrier-protein] synthase III: fabH (ALANTH_0348).

Reaction sequence 28:
(1) D-Glucose 1-phosphate <=> dTDP-glucose. dTTP + D-Glucose 1-phosphate <=> Diphosphate + dTDP-glucose (R02328, EC 2.7.7.24). Catalysed by glucose-1-phosphate thymidylyltransferase: ALANTH_1768.
(2) dTDP-glucose <=> dTDP-4-oxo-6-deoxy-D-glucose. dTDP-glucose <=> dTDP-4-oxo-6-deoxy-D-glucose + H2O (R06513, EC 4.2.1.46). Catalysed by dTDP-glucose 4,6-dehydratase: ALANTH_1765.
(3) dTDP-4-oxo-6-deoxy-D-glucose <=> dTDP-4-dehydro-beta-L-rhamnose (R06514, EC 5.1.3.13). Catalysed by dTDP-4-dehydrorhamnose 3,5-epimerase: ALANTH_0859, ALANTH_1767.
(4) dTDP-4-dehydro-beta-L-rhamnose <=> dTDP-L-rhamnose. dTDP-L-rhamnose + NADP+ <=> dTDP-4-dehydro-beta-L-rhamnose + NADPH + H+ (R02777, EC 1.1.1.133). Catalysed by dTDP-4-dehydrorhamnose reductase: ALANTH_1766.

Reaction sequence 29:
(1) L-Glutamate <=> L-Glutamyl 5-phosphate. ATP + L-Glutamate <=> ADP + L-Glutamyl 5-phosphate (R00239, EC 2.7.2.11). Catalysed by glutamate 5-kinase: proB (ALANTH_1684).
(2) L-Glutamyl 5-phosphate <=> L-Glutamate 5-semialdehyde. L-Glutamate 5-semialdehyde + Orthophosphate + NADP+ <=> L-Glutamyl 5-phosphate + NADPH + H+ (R03313, EC 1.2.1.41). Catalysed by glutamate-5-semialdehyde dehydrogenase: proA (ALANTH_1445).
(3) L-Glutamate 5-semialdehyde <=> (S)-1-Pyrroline-5-carboxylate. L-Glutamate 5-semialdehyde <=> (S)-1-Pyrroline-5-carboxylate + H2O (R03314). Non-enzymatic.
(4) (S)-1-Pyrroline-5-carboxylate <=> L-Proline. L-Proline + NADP+ <=> (S)-1-Pyrroline-5-carboxylate + NADPH + H+ (R01251, EC 1.5.1.2). Catalysed by pyrroline-5-carboxylate reductase: proC (ALANTH_0616).

Reaction sequence 30:
(1) Nitrate <=> Nitrite. Nitrite + Acceptor + H2O <=> Nitrate + Reduced acceptor (R00798, EC 1.7.99.-). Catalysed by nitrate reductase (cytochrome): napA (ALANTH_0411); nitrate reductase (cytochrome), electron transfer subunit: napB (ALANTH_0408). Alternatively: 2 Ferrocytochrome + Nitrate <=> 2 Ferricytochrome + Nitrite + H2O (R03071, EC 1.9.6.1). Catalysed by nitrate reductase (cytochrome): napA.
(2) Nitrite <=> Ammonia. Ammonia + 2 H2O + 6 Ferricytochrome c <=> Nitrite + 6 Ferrocytochrome c + 6 H+ (R05712, EC 1.7.2.2). Catalysed by nitrite reductase (cytochrome c-552): nrfA (ALANTH_0402); cytochrome c nitrite reductase small subunit: nrfH (ALANTH_0403).

Reaction sequence 31:
(1) Pyruvate + Thiamin diphosphate => 2-(alpha-Hydroxyethyl)thiamine diphosphate. Pyruvate + Thiamin diphosphate <=> 2-(alpha-Hydroxyethyl)thiamine diphosphate + CO2 (R00014, EC 1.2.4.1, 2.2.1.6). Catalysed by pyruvate dehydrogenase E1 component: aceE (ALANTH_1531); acetolactate synthase I/II/III large subunit: ilvI, als; acetolactate synthase I/III small subunit: ilvH.
(2) 2-(alpha-Hydroxyethyl)thiamine diphosphate + Enzyme N6-(lipoyl)lysine <=> [Dihydrolipoyllysine-residue acetyltransferase] S-acetyldihydrolipoyllysine + Thiamin diphosphate (R03270, EC 1.2.4.1). Catalysed by pyruvate dehydrogenase E1 component: aceE.
(3) [Dihydrolipoyllysine-residue acetyltransferase] S-acetyldihydrolipoyllysine => Acetyl-CoA + Enzyme N6-(dihydrolipoyl)lysine. Acetyl-CoA + Enzyme N6-(dihydrolipoyl)lysine <=> CoA + [Dihydrolipoyllysine-residue acetyltransferase] S-acetyldihydrolipoyllysine (R02569, EC 2.3.1.12). Catalysed by pyruvate dehydrogenase E2 component (dihydrolipoyllysine-residue acetyltransferase): aceF (ALANTH_1532).
  Alternative to steps 1-3: Pyruvate <=> Acetyl-CoA. Pyruvate + CoA + NAD+ <=> Acetyl-CoA + CO2 + NADH + H+ (R00209, EC 1.2.1.104). Catalysed by pyruvate dehydrogenase E1 component: aceE; dihydrolipoyl dehydrogenase: lpdA (ALANTH_1533); pyruvate dehydrogenase E2 component (dihydrolipoyllysine-residue acetyltransferase): aceF. Alternatively: 2 Reduced ferredoxin + Acetyl-CoA + CO2 + 2 H+ <=> 2 Oxidized ferredoxin + Pyruvate + CoA (R01196, EC 1.2.7.11). Catalysed by 2-oxoglutarate/2-oxoacid ferredoxin oxidoreductase subunit alpha: oorA (ALANTH_0921); 2-oxoglutarate/2-oxoacid ferredoxin oxidoreductase subunit beta: oorB (ALANTH_0920).
(4) Enzyme N6-(dihydrolipoyl)lysine <=> Enzyme N6-(lipoyl)lysine. Enzyme N6-(dihydrolipoyl)lysine + NAD+ <=> Enzyme N6-(lipoyl)lysine + NADH + H+ (R07618, EC 1.8.1.4). Catalysed by dihydrolipoyl dehydrogenase: lpdA.

Reaction sequence 32:
(1) Phosphatidate <=> CDP-diacylglycerol. CTP + Phosphatidate <=> Diphosphate + CDP-diacylglycerol (R01799, EC 2.7.7.41). Catalysed by phosphatidate cytidylyltransferase: cdsA (ALANTH_0198), ALANTH_0225.
(2) CDP-diacylglycerol <=> Phosphatidylserine. CDP-diacylglycerol + L-Serine <=> CMP + Phosphatidylserine (R01800, EC 2.7.8.8). Catalysed by CDP-diacylglycerol---serine O-phosphatidyltransferase: pssA (ALANTH_1274).
(3) Phosphatidylserine <=> Phosphatidylethanolamine. Phosphatidylserine <=> Phosphatidylethanolamine + CO2 (R02055, EC 4.1.1.65). Catalysed by phosphatidylserine decarboxylase: psd (ALANTH_2087).

Reaction sequence 33:
(1) Carbamoyl phosphate + L-Ornithine <=> L-Citrulline. Carbamoyl phosphate + L-Ornithine <=> Orthophosphate + L-Citrulline (R01398, EC 2.1.3.3). Catalysed by ornithine carbamoyltransferase: argF (ALANTH_1247).
(2) L-Citrulline + L-Aspartate <=> N-(L-Arginino)succinate. ATP + L-Citrulline + L-Aspartate <=> AMP + Diphosphate + N-(L-Arginino)succinate (R01954, EC 6.3.4.5). Catalysed by argininosuccinate synthase: argG (ALANTH_1431).
(3) N-(L-Arginino)succinate <=> L-Arginine + Fumarate. N-(L-Arginino)succinate <=> Fumarate + L-Arginine (R01086, EC 4.3.2.1). Catalysed by argininosuccinate lyase: argH (ALANTH_0638).

Reaction sequence 34:
(1) UDP-N,N'-diacetylbacillosamine <=> 2,4-Diacetamido-2,4,6-trideoxy-D-mannopyranose. UDP-N,N'-diacetylbacillosamine + H2O <=> UDP + 2,4-Diacetamido-2,4,6-trideoxy-D-mannopyranose (R10187, EC 3.2.1.184). Catalysed by GDP/UDP-N,N'-diacetylbacillosamine 2-epimerase (hydrolysing): legG (ALANTH_0841).
(2) 2,4-Diacetamido-2,4,6-trideoxy-D-mannopyranose <=> N,N'-Diacetyllegionaminate. 2,4-Diacetamido-2,4,6-trideoxy-D-mannopyranose + Phosphoenolpyruvate + H2O <=> N,N'-Diacetyllegionaminate + Orthophosphate (R10304, EC 2.5.1.101). Catalysed by N,N'-diacetyllegionaminate synthase: ALANTH_0840.
(3) N,N'-Diacetyllegionaminate <=> CMP-N,N'-diacetyllegionaminate. CTP + N,N'-Diacetyllegionaminate <=> CMP-N,N'-diacetyllegionaminate + Diphosphate (R10182, EC 2.7.7.82). Catalysed by CMP-N,N'-diacetyllegionaminic acid synthase: ALANTH_0846.

Reaction sequence 35:
(1) L-Serine <=> O-Acetyl-L-serine. L-Serine + Acetyl-CoA <=> O-Acetyl-L-serine + CoA (R00586, EC 2.3.1.30). Catalysed by serine O-acetyltransferase: cysE1 (ALANTH_1523), cysE2 (ALANTH_2229).
(2) O-Acetyl-L-serine + Hydrogen sulfide <=> L-Cysteine. O-Acetyl-L-serine + Hydrogen sulfide <=> L-Cysteine + Acetate (R00897, EC 2.5.1.47). Catalysed by cysteine synthase: cysK (ALANTH_2205).

Reaction sequence 36:
(1) Acetyl-CoA <=> Acetyl phosphate. Acetyl-CoA + Orthophosphate <=> CoA + Acetyl phosphate (R00230, EC 2.3.1.8). Catalysed by phosphate acetyltransferase: pta (ALANTH_0527).
(2) Acetyl phosphate <=> Acetate. ATP + Acetate <=> ADP + Acetyl phosphate (R00315, EC 2.7.2.1). Catalysed by acetate kinase: ackA1 (ALANTH_0526), ackA2 (ALANTH_0528).

Reaction sequence 37:
(1) UDP-glucose <=> UDP-alpha-D-galactose (R00291, EC 5.1.3.2). Catalysed by UDP-glucose 4-epimerase: ALANTH_0855, ALANTH_2122.
(2) UDP-alpha-D-galactose <=> UDP-alpha-D-galactofuranose (R00505, EC 5.4.99.9). Catalysed by UDP-galactopyranose mutase: ALANTH_2123.

Reaction sequence 38 (genes listed for only part of it):
(1) Acetyl-CoA + Oxaloacetate <=> Citrate. Reaction R00351 (gltA, prpC), as in step 1 of reaction sequence 11.
(2) Citrate <=> Isocitrate. Reaction R01325 (acnB), as in step 2 of reaction sequence 11. Then: Reaction R01900 (acnB), as in step 2 of reaction sequence 11. Alternatively: Reaction R01324 (acnB), as in step 2 of reaction sequence 11.
(3) Isocitrate <=> 2-Oxoglutarate. Reaction R01899 (icd), as in step 3 of reaction sequence 11. Then: Reaction R00268 (icd), as in step 3 of reaction sequence 11. Alternatively: Reaction R00267 (icd), as in step 3 of reaction sequence 11.
(4) 2-Oxoglutarate + Enzyme N6-(lipoyl)lysine => [Dihydrolipoyllysine-residue succinyltransferase] S-succinyldihydrolipoyllysine. Reaction R00621 then R03316 or R01700. No gene is listed for this step.
(5) [Dihydrolipoyllysine-residue succinyltransferase] S-succinyldihydrolipoyllysine => Succinyl-CoA + Enzyme N6-(dihydrolipoyl)lysine. Reaction R02570. No gene is listed for this step.
(6) Enzyme N6-(dihydrolipoyl)lysine <=> Enzyme N6-(lipoyl)lysine. Reaction R07618 (lpdA), as in step 4 of reaction sequence 31.
  Alternative to steps 4-5: 2-Oxoglutarate <=> Succinyl-CoA. 2 Reduced ferredoxin + Succinyl-CoA + CO2 + 2 H+ <=> 2 Oxidized ferredoxin + 2-Oxoglutarate + CoA (R01197, EC 1.2.7.11, 1.2.7.3). Catalysed by 2-oxoglutarate/2-oxoacid ferredoxin oxidoreductase subunit alpha: oorA; 2-oxoglutarate/2-oxoacid ferredoxin oxidoreductase subunit beta: oorB; 2-oxoglutarate ferredoxin oxidoreductase subunit delta: oorD (ALANTH_0922); 2-oxoglutarate ferredoxin oxidoreductase subunit gamma: oorC (ALANTH_0919).
(7) Succinyl-CoA <=> Succinate. Reaction R00405 or R00432 or R00727 or R10343. No gene is listed for this step.
(8) Succinate <=> Fumarate. Quinone + Succinate <=> Hydroquinone + Fumarate (R02164, EC 1.3.5.1). Catalysed by succinate dehydrogenase flavoprotein subunit: frdA (ALANTH_0353); succinate dehydrogenase iron-sulfur subunit: frdB (ALANTH_0352); succinate dehydrogenase subunit C: frdC (ALANTH_0354).
(9) Fumarate <=> (S)-Malate. (S)-Malate <=> Fumarate + H2O (R01082, EC 4.2.1.2). Catalysed by fumarate hydratase, class I: fumA (ALANTH_1853); fumarate hydratase, class II: fumC (ALANTH_0717).
(10) (S)-Malate <=> Oxaloacetate. (S)-Malate + NAD+ <=> Oxaloacetate + NADH + H+ (R00342, EC 1.1.1.37). Catalysed by malate dehydrogenase: mdh (ALANTH_0980). Alternatively: (S)-Malate + Quinone <=> Oxaloacetate + Hydroquinone (R00361, EC 1.1.5.4). Catalysed by malate dehydrogenase (quinone): mqo (ALANTH_0551).

Reaction sequence 39 (genes listed for only part of it):
(1) 5-Phospho-alpha-D-ribose 1-diphosphate + L-Glutamine <=> 5-Phosphoribosylamine. 5-Phosphoribosylamine + Diphosphate + L-Glutamate <=> L-Glutamine + 5-Phospho-alpha-D-ribose 1-diphosphate + H2O (R01072, EC 2.4.2.14). Catalysed by amidophosphoribosyltransferase: purF (ALANTH_2024).
(2) 5-Phosphoribosylamine <=> 5'-Phosphoribosylglycinamide. ATP + 5-Phosphoribosylamine + Glycine <=> ADP + Orthophosphate + 5'-Phosphoribosylglycinamide (R04144, EC 6.3.4.13). Catalysed by phosphoribosylamine---glycine ligase: purD (ALANTH_1286).
(3) 5'-Phosphoribosylglycinamide <=> 5'-Phosphoribosyl-N-formylglycinamide. 10-Formyltetrahydrofolate + 5'-Phosphoribosylglycinamide <=> Tetrahydrofolate + 5'-Phosphoribosyl-N-formylglycinamide (R04325, EC 2.1.2.2). Catalysed by phosphoribosylglycinamide formyltransferase 1: purN (ALANTH_2276).
(4) 5'-Phosphoribosyl-N-formylglycinamide <=> 2-(Formamido)-N1-(5'-phosphoribosyl)acetamidine. ATP + 5'-Phosphoribosyl-N-formylglycinamide + L-Glutamine + H2O <=> ADP + Orthophosphate + 2-(Formamido)-N1-(5'-phosphoribosyl)acetamidine + L-Glutamate (R04463, EC 6.3.5.3). Catalysed by phosphoribosylformylglycinamidine synthase subunit PurS: purS (ALANTH_2054); phosphoribosylformylglycinamidine synthase subunit PurQ / glutaminase: purQ (ALANTH_2055); phosphoribosylformylglycinamidine synthase subunit PurL: purL (ALANTH_1703).
(5) 2-(Formamido)-N1-(5'-phosphoribosyl)acetamidine <=> Aminoimidazole ribotide. ATP + 2-(Formamido)-N1-(5'-phosphoribosyl)acetamidine <=> ADP + Orthophosphate + Aminoimidazole ribotide (R04208, EC 6.3.3.1). Catalysed by phosphoribosylformylglycinamidine cyclo-ligase: purM (ALANTH_0120).
(6) Aminoimidazole ribotide <=> 5-Carboxyamino-1-(5-phospho-D-ribosyl)imidazole. Reaction R07404. No gene is listed for this step.
(7) 5-Carboxyamino-1-(5-phospho-D-ribosyl)imidazole <=> 1-(5-Phospho-D-ribosyl)-5-amino-4-imidazolecarboxylate (R07405, EC 5.4.99.18). Catalysed by 5-(carboxyamino)imidazole ribonucleotide mutase: purE2 (ALANTH_1906).
(8) 1-(5-Phospho-D-ribosyl)-5-amino-4-imidazolecarboxylate <=> 1-(5'-Phosphoribosyl)-5-amino-4-(N-succinocarboxamide)-imidazole. ATP + 1-(5-Phospho-D-ribosyl)-5-amino-4-imidazolecarboxylate + L-Aspartate <=> ADP + Orthophosphate + 1-(5'-Phosphoribosyl)-5-amino-4-(N-succinocarboxamide)-imidazole (R04591, EC 6.3.2.6). Catalysed by phosphoribosylaminoimidazole-succinocarboxamide synthase: purC (ALANTH_2053).
(9) 1-(5'-Phosphoribosyl)-5-amino-4-(N-succinocarboxamide)-imidazole <=> 1-(5'-Phosphoribosyl)-5-amino-4-imidazolecarboxamide. 1-(5'-Phosphoribosyl)-5-amino-4-(N-succinocarboxamide)-imidazole <=> Fumarate + 1-(5'-Phosphoribosyl)-5-amino-4-imidazolecarboxamide (R04559, EC 4.3.2.2). Catalysed by adenylosuccinate lyase: purB.
(10) 1-(5'-Phosphoribosyl)-5-amino-4-imidazolecarboxamide <=> 1-(5'-Phosphoribosyl)-5-formamido-4-imidazolecarboxamide. 10-Formyltetrahydrofolate + 1-(5'-Phosphoribosyl)-5-amino-4-imidazolecarboxamide <=> Tetrahydrofolate + 1-(5'-Phosphoribosyl)-5-formamido-4-imidazolecarboxamide (R04560, EC 2.1.2.3). Catalysed by phosphoribosylaminoimidazolecarboxamide formyltransferase / IMP cyclohydrolase: purH (ALANTH_1702).
(11) 1-(5'-Phosphoribosyl)-5-formamido-4-imidazolecarboxamide <=> IMP. IMP + H2O <=> 1-(5'-Phosphoribosyl)-5-formamido-4-imidazolecarboxamide (R01127, EC 3.5.4.10). Catalysed by phosphoribosylaminoimidazolecarboxamide formyltransferase / IMP cyclohydrolase: purH.

Reaction sequence 40 (genes listed for only part of it):
(1) GTP <=> Formamidopyrimidine nucleoside triphosphate. Reaction R00428 (folE, ALANTH_1903), as in step 1 of reaction sequence 8.
(2) Formamidopyrimidine nucleoside triphosphate <=> 2,5-Diaminopyrimidine nucleoside triphosphate. Reaction R05046 (folE, ALANTH_1903), as in step 2 of reaction sequence 8.
(3) 2,5-Diaminopyrimidine nucleoside triphosphate <=> 2,5-Diamino-6-(5'-triphosphoryl-3',4'-trihydroxy-2'-oxopentyl)-amino-4-oxopyrimidine. Reaction R05048 (folE, ALANTH_1903), as in step 3 of reaction sequence 8.
(4) 2,5-Diamino-6-(5'-triphosphoryl-3',4'-trihydroxy-2'-oxopentyl)-amino-4-oxopyrimidine <=> 7,8-Dihydroneopterin 3'-triphosphate. Reaction R04639 (folE, ALANTH_1903), as in step 4 of reaction sequence 8.
(5) 7,8-Dihydroneopterin 3'-triphosphate <=> Dihydroneopterin phosphate. Reaction R04638. No gene is listed for this step.
(6) Dihydroneopterin phosphate <=> 7,8-Dihydroneopterin. Reaction R04621. No gene is listed for this step.
(7) 7,8-Dihydroneopterin <=> 6-(Hydroxymethyl)-7,8-dihydropterin. 7,8-Dihydroneopterin <=> Glycolaldehyde + 6-(Hydroxymethyl)-7,8-dihydropterin (R03504, EC 4.1.2.25). Catalysed by 7,8-dihydroneopterin aldolase/epimerase/oxygenase: folB (ALANTH_2005).
(8) 6-(Hydroxymethyl)-7,8-dihydropterin <=> 6-Hydroxymethyl-7,8-dihydropterin diphosphate. ATP + 6-(Hydroxymethyl)-7,8-dihydropterin <=> AMP + 6-Hydroxymethyl-7,8-dihydropterin diphosphate (R03503, EC 2.7.6.3). Catalysed by 2-amino-4-hydroxy-6-hydroxymethyldihydropteridine diphosphokinase: folK (ALANTH_0521).
(9) From the product of step 7: 6-(Hydroxymethyl)-7,8-dihydropterin <=> Dihydropteroate. 6-(Hydroxymethyl)-7,8-dihydropterin + 4-Aminobenzoate <=> Dihydropteroate + H2O (R03066, EC 2.5.1.15). Catalysed by dihydropteroate synthase: folP (ALANTH_1307).
(10) From the product of step 8: 6-Hydroxymethyl-7,8-dihydropterin diphosphate <=> Dihydropteroate. 6-Hydroxymethyl-7,8-dihydropterin diphosphate + 4-Aminobenzoate <=> Diphosphate + Dihydropteroate (R03067, EC 2.5.1.15). Catalysed by dihydropteroate synthase: folP.
(11) Dihydropteroate <=> Dihydrofolate. ATP + Dihydropteroate + L-Glutamate <=> ADP + Orthophosphate + Dihydrofolate (R02237, EC 6.3.2.12, 6.3.2.17). Catalysed by dihydrofolate synthase / folylpolyglutamate synthase: folC (ALANTH_0454).
(12) Dihydrofolate <=> Tetrahydrofolate. Reaction R00936 or R00939. No gene is listed for this step.

Reaction sequence 41:
(1) UDP-N-acetyl-alpha-D-glucosamine <=> UDP-3-O-(3-hydroxytetradecanoyl)-N-acetylglucosamine. (3R)-3-Hydroxytetradecanoyl-[acyl-carrier protein] + UDP-N-acetyl-alpha-D-glucosamine <=> Acyl-carrier protein + UDP-3-O-(3-hydroxytetradecanoyl)-N-acetylglucosamine (R04567, EC 2.3.1.129). Catalysed by UDP-N-acetylglucosamine acyltransferase: lpxA (ALANTH_2158).
(2) UDP-3-O-(3-hydroxytetradecanoyl)-N-acetylglucosamine <=> UDP-3-O-(3-hydroxytetradecanoyl)-D-glucosamine. UDP-3-O-(3-hydroxytetradecanoyl)-N-acetylglucosamine + H2O <=> UDP-3-O-(3-hydroxytetradecanoyl)-D-glucosamine + Acetate (R04587, EC 3.5.1.108). Catalysed by UDP-3-O-[3-hydroxymyristoyl] N-acetylglucosamine deacetylase: lpxC (ALANTH_1999).
(3) UDP-3-O-(3-hydroxytetradecanoyl)-D-glucosamine <=> UDP-2,3-bis(3-hydroxytetradecanoyl)glucosamine. UDP-3-O-(3-hydroxytetradecanoyl)-D-glucosamine + (3R)-3-Hydroxytetradecanoyl-[acyl-carrier protein] <=> UDP-2,3-bis(3-hydroxytetradecanoyl)glucosamine + Acyl-carrier protein (R04550, EC 2.3.1.191). Catalysed by UDP-3-O-[3-hydroxymyristoyl] glucosamine N-acyltransferase: lpxD (ALANTH_1279).
(4) UDP-2,3-bis(3-hydroxytetradecanoyl)glucosamine <=> Lipid X. UDP-2,3-bis(3-hydroxytetradecanoyl)glucosamine + H2O <=> UMP + Lipid X (R04549, EC 3.6.1.54). Catalysed by UDP-2,3-diacylglucosamine hydrolase: lpxH (ALANTH_0642).

The pathway described above: Metabolic pathways - Aliarcobacter lanthieri
KEGG pathway alan01100
